A KEGG organism pathway
Organism: Flavobacterium humidisoli (Prokaryotes > Bacteria > Bacteroidota > Flavobacterium)
Projected from a reference pathway through KEGG orthologs, so not all of it need apply to this organism.

Reaction sequence 1:
Step 1: Sulfate => Adenylyl sulfate. ATP + Sulfate <=> Diphosphate + Adenylyl sulfate (R00529, EC 2.7.7.4). Catalysed by sulfate adenylyltransferase subunit 1: M0M44_07735; sulfate adenylyltransferase subunit 2: M0M44_07730.
Step 2: Adenylyl sulfate => 3'-Phosphoadenylyl sulfate. ATP + Adenylyl sulfate <=> ADP + 3'-Phosphoadenylyl sulfate (R00509, EC 2.7.1.25). Catalysed by adenylylsulfate kinase: cysC (M0M44_23515).
Step 3: 3'-Phosphoadenylyl sulfate => Sulfite. Thioredoxin + 3'-Phosphoadenylyl sulfate <=> Thioredoxin disulfide + Sulfite + Adenosine 3',5'-bisphosphate (R02021, EC 1.8.4.8). Catalysed by phosphoadenosine phosphosulfate reductase: M0M44_07725.
Step 4: Sulfite => Hydrogen sulfide. Hydrogen sulfide + 3 NADP+ + 3 H2O <=> Sulfite + 3 NADPH + 3 H+ (R00858, EC 1.8.1.2). Catalysed by sulfite reductase (NADPH) flavoprotein alpha-component: M0M44_19160.

Further reactions:
* Thiosulfate => Tetrathionate. 2 Thiosulfate + 2 Ferricytochrome c <=> Tetrathionate + 2 Ferrocytochrome c (R00029, EC 1.8.2.2). Catalysed by thiosulfate dehydrogenase: M0M44_13345.

Name of this pathway: Sulfur cycle - Flavobacterium humidisoli
KEGG pathway fhu01320
Class: Pathway map

Sulfur is one of the six most common chemical elements CHNOPS that constitute living organisms. This map shows a biogeochemical cycle of sulfur compounds and how different microorganisms are responsible for chemical transformations under different environments including atmospheric, hydrospheric and lithospheric environments. Details of chemical reactions and responsible enzymes are shown in map00920 for Sulfur metabolism. Here chemical transformations are represented by KEGG modules, including sulfur reduction from elemental sulfur to hydrogen sulfide by sulfur-reducing bacteria and archaea, sulfide oxidation from hydrogen sulfide to elemental sulfur by sulfur-oxidizing phototrophs, sulfur oxidataion from thiosulfate to sulfate by sulfur-oxidizing chemotrophs, dissimilatory sulfate reduction by sulfate-reducing bacteria and archaea, and assimilatory sulfate reduction by both prokaryotes and eukaryotes excluding animals.
